One subsystem of Model Exported from COBRA Toolbox (emilpaulitz/PCM), a genome-scale metabolic model of an organism or community that the file does not name: 16 reactions and 9 genes.

- 0.0258515 prot_G01206 + 2 Starch, X+3 glucose units -> Glucose + Starch, X+5 glucose units in the chloroplast. disproportionating enzyme (EC 2.4.1.25), encoded by ATSah_0_5G63020.
- H2O, water + 0.0181851 prot_G00344 + 0.0121684 prot_G00636 + Starch, X+5 glucose units -> Maltose + Starch, X+3 glucose units in the chloroplast. amylase (EC 3.2.1.1, 3.2.1.2), encoded by ATSah_0_1G62170 and ATSah_0_2G32560.
- Maltose + 11.5338 prot_G01206 + Starch, X+1 glucose units -> Glucose + Starch, X+2 glucose units in the chloroplast. disproportionating enzyme (EC 2.4.1.25), encoded by ATSah_0_5G63020.
- Maltose + 11.5338 prot_G01206 + Starch, X+2 glucose units -> Glucose + Starch, X+3 glucose units in the chloroplast. disproportionating enzyme (EC 2.4.1.25), encoded by ATSah_0_5G63020.
- H2O, water + 0.0181851 prot_G00344 + 0.0121684 prot_G00636 + Starch, X+3 glucose units -> Maltose + Starch, X+1 glucose units in the chloroplast. amylase (EC 3.2.1.1, 3.2.1.2), encoded by ATSah_0_1G62170 and ATSah_0_2G32560.
- H2O, water + 0.0181851 prot_G00344 + 0.0115803 prot_G00767 + Starch, X+3 glucose units -> Maltose + Starch, X+1 glucose units in the chloroplast. amylase (EC 3.2.1.1, 3.2.1.2), encoded by ATSah_0_1G62170 and ATSah_0_3G33390.
- H2O, water + 0.0181851 prot_G00344 + 0.0111966 prot_G01130 + Starch, X+3 glucose units -> Maltose + Starch, X+1 glucose units in the chloroplast. amylase (EC 3.2.1.1, 3.2.1.2), encoded by ATSah_0_1G62170 and ATSah_0_4G11360.
- H2O, water + 0.0181851 prot_G00344 + 0.0121664 prot_P25853 + Starch, X+3 glucose units -> Maltose + Starch, X+1 glucose units in the chloroplast. amylase (EC 3.2.1.1, 3.2.1.2), encoded by ATSah_0_1G62170 and At4g15210.
- H2O, water + 0.0181851 prot_G00344 + 0.0133145 prot_O23553 + Starch, X+3 glucose units -> Maltose + Starch, X+1 glucose units in the chloroplast. amylase (EC 3.2.1.1, 3.2.1.2), encoded by ATSah_0_1G62170 and At4g17090.
- H2O, water + 0.0181851 prot_G00344 + 0.0126478 prot_Q8VYW2 + Starch, X+3 glucose units -> Maltose + Starch, X+1 glucose units in the chloroplast. amylase (EC 3.2.1.1, 3.2.1.2), encoded by ATSah_0_1G62170 and At5g18670.
- Orthophosphate + 0.272883 prot_G00344 + 0.309883 prot_Q9SD76 + Starch, X+2 glucose units -> Glucose 1-phosphate + Starch, X+1 glucose units in the chloroplast. (starch) phosphorylase (EC 3.2.1.1, 2.4.1.1), encoded by ATSah_0_1G62170 and At3g46970.
- H2O, water + 0.0181851 prot_G00344 + 0.0115803 prot_G00767 + Starch, X+5 glucose units -> Maltose + Starch, X+3 glucose units in the chloroplast. amylase (EC 3.2.1.1, 3.2.1.2), encoded by ATSah_0_1G62170 and ATSah_0_3G33390.
- H2O, water + 0.0181851 prot_G00344 + 0.0111966 prot_G01130 + Starch, X+5 glucose units -> Maltose + Starch, X+3 glucose units in the chloroplast. amylase (EC 3.2.1.1, 3.2.1.2), encoded by ATSah_0_1G62170 and ATSah_0_4G11360.
- H2O, water + 0.0181851 prot_G00344 + 0.0121664 prot_P25853 + Starch, X+5 glucose units -> Maltose + Starch, X+3 glucose units in the chloroplast. amylase (EC 3.2.1.1, 3.2.1.2), encoded by ATSah_0_1G62170 and At4g15210.
- H2O, water + 0.0181851 prot_G00344 + 0.0133145 prot_O23553 + Starch, X+5 glucose units -> Maltose + Starch, X+3 glucose units in the chloroplast. amylase (EC 3.2.1.1, 3.2.1.2), encoded by ATSah_0_1G62170 and At4g17090.
- H2O, water + 0.0181851 prot_G00344 + 0.0126478 prot_Q8VYW2 + Starch, X+5 glucose units -> Maltose + Starch, X+3 glucose units in the chloroplast. amylase (EC 3.2.1.1, 3.2.1.2), encoded by ATSah_0_1G62170 and At5g18670.

Subsystem: starch degradation